Steroid Metabolism in Mus musculus
Subsystem of Published model iMM1415, a genome-scale metabolic model of Mus musculus. It holds 42 reactions and 27 genes.
The model file names no subsystems; reactions are grouped by the subsystem or pathway that their identifiers have in BiGG, VMH, KEGG or MetaCyc, so a group may be only a fragment of its pathway.

1. 5alpha-Dihydrotestosterone sulfotransferase (5ADTSTSTERONESULT)
   5alpha-Dihydrotestosterone + 3'-Phosphoadenylyl sulfate -> 5alpha-Dihydrotestosterone sulfate + H+ + Adenosine 3',5'-bisphosphate  (cytosol)
   Genes: Sult2a1

2. Steroid sulfotransferase (CHSTEROLSULT), EC 2.8.2.2
   Chsterol c + 3'-Phosphoadenylyl sulfate -> Cholesterol sulfate + H+ + Adenosine 3',5'-bisphosphate  (cytosol)
   Genes: Sult2b1

3. Dehydroepiandrosterone sulfotransferase (DHEASULT), EC 2.8.2.15, 2.8.2.2
   Dehydroepiandrosterone + 3'-Phosphoadenylyl sulfate -> Dehydroepiandrosterone sulfate + H+ + Adenosine 3',5'-bisphosphate  (cytosol)
   Genes: Sult1e1 or Sult2a1

4. Estrogen sulfotransferase (ESTSULT), EC 2.8.2.4
   Estrone cytosol + 3'-Phosphoadenylyl sulfate -> Estrone 3-sulfate + H+ + Adenosine 3',5'-bisphosphate  (cytosol)
   Genes: Sult1e1 or Sult1a1 or Sult1a1 or Sult1a1 or Sult1a1 or Sult1a1

5. 11-beta-hydroxysteroid dehydrogenase type 1 (HSD11B1r), EC 1.1.1.146
   Cortsn r + H+ + NADPH <-> Crtsl c + NADP+  (endoplasmic reticulum)
   Genes: Hsd11b1 or Hsd11b1

6. 11-beta-hydroxysteroid dehydrogenase type 2 (HSD11B2r), EC 1.1.1.146
   Cortsn r + H+ + NADH <-> Crtsl c + NAD+  (endoplasmic reticulum)
   Genes: Hsd11b2

7. Testicular 17-beta-hydroxysteroid dehydrogenase (HSD17B1), EC 1.1.1.51, 1.1.1.62
   Estrone cytosol + H+ + NADPH <-> Estradiol c + NADP+  (cytosol)
   Genes: Hsd17b1 or Hsd17b8

8. 3 beta-hydroxysteroid dehydrogenase/delta 5-->4-isomerase type I (HSD3B11), EC 5.3.3.1
   NAD+ + Prgnlone c -> H+ + NADH + Prgstrn c  (cytosol)
   Genes: Hsd3b2

9. Aldo-keto reductase family 1, member C1 (chlordecone reductase; 3-alpha hydroxysteroid dehydrogenase, type I; dihydrodiol dehydrogenase 4) (AKR1C1), EC 1.1.1.149
   H+ + NADPH + Prgstrn c -> 20alpha-Hydroxyprogesterone + NADP+  (cytosol)
   Genes: Akr1c21

10. 3 beta-hydroxysteroid dehydrogenase/delta 5-->4-isomerase type I (HSD3B11r), EC 5.3.3.1
   NAD+ + Prgnlone c -> H+ + NADH + Prgstrn c  (endoplasmic reticulum)
   Genes: Hsd3b1

11. Cytochrome P450 17A1 (P45017A3r), EC 1.14.99.9
   H+ + NADPH + O2 + Prgstrn c -> 17alpha-Hydroxyprogesterone + H2O + NADP+  (endoplasmic reticulum)
   Genes: Cyp17a1

12. Cytochrome P450 17A1 (P45017A4r), EC 1.14.99.9
   17alpha-Hydroxyprogesterone + H+ + NADPH + 0.5 O2 -> Acetaldehyde + Androst-4-ene-3,17-dione + H2O + NADP+  (endoplasmic reticulum)
   Genes: Cyp17a1

13. 17-beta-hydroxysteroid dehydrogenase (HSD17B2r), EC 1.1.1.51
   Androst-4-ene-3,17-dione + H+ + NADH -> NAD+ + Tststerone c  (endoplasmic reticulum)
   Genes: Hsd17b2

14. Aromatase (P45019A2r)
   NADPH + 2 O2 + Tststerone c -> Estradiol c + Formate + 2 H2O + NADP+  (endoplasmic reticulum)
   Genes: Cyp19a1 or Cyp19a1

15. Cytochrome P450 1B1 (P4501B1r)
   Estradiol c + H+ + NADPH + O2 -> H2O + 4,17 dihydroxy estradiol + NADP+  (endoplasmic reticulum)
   Genes: Cyp1b1

16. Cytochrome p450 P450 3A43 (P4503A43r), EC 1.14.14.1
   H+ + NADPH + O2 + Tststerone c -> H2O + NADP+ + W hydroxy testosterone; 19-Hydroxytestosterone  (endoplasmic reticulum)
   Genes: Cyp3a25 or Cyp3a25 or Cyp3a25

17. Cytochrome p450 P450 3A7 (P4503A7r)
   H+ + NADPH + O2 + Tststerone c -> 6 beta hydroxy testosterone + H2O + NADP+  (endoplasmic reticulum)
   Genes: Cyp3a13

18. 3-oxo-5-alpha-steroid 4-dehydrogenase (SR5ARr), EC 1.3.1.3
   H+ + NADPH + Tststerone c -> 5alpha-Dihydrotestosterone + NADP+  (endoplasmic reticulum)
   Genes: Srd5a2 or Srd5a1

19. UDP-glucuronosyltransferase 1-10 precursor, microsomal (UGT1A9r)
   5alpha-Dihydrotestosterone + UDP-D-glucuronate -> 5alpha-Dihydrotestosterone glucuronide + UDP C9H11N2O12P2  (endoplasmic reticulum)
   Genes: Ugt2b38

20. Testicular 17-beta-hydroxysteroid dehydrogenase (HSD17B3r), EC 1.1.1.64
   Androst-4-ene-3,17-dione + H+ + NADPH -> NADP+ + Tststerone c  (endoplasmic reticulum)
   Genes: Hsd17b3

21. Aromatase (P45019A1r)
   Androst-4-ene-3,17-dione + NADPH + 2 O2 -> Estrone cytosol + Formate + 2 H2O + NADP+  (endoplasmic reticulum)
   Genes: Cyp19a1 or Cyp19a1

22. Testicular 17-beta-hydroxysteroid dehydrogenase (HSD17B7r), EC 1.1.1.51, 1.1.1.62
   Estrone cytosol + H+ + NADPH -> Estradiol c + NADP+  (endoplasmic reticulum)
   Genes: Hsd17b7

23. 17-beta-hydroxysteroid dehydrogenase (HSD17B8r), EC 1.1.1.51, 1.1.1.62
   Estrone cytosol + H+ + NADH -> Estradiol c + NAD+  (endoplasmic reticulum)
   Genes: Hsd17b2

24. 3-oxo-5-alpha-steroid 4-dehydrogenase (SR5AR2r), EC 1.3.1.22
   Androst-4-ene-3,17-dione + H+ + NADPH -> 5alpha-androstane-3,17-dione + NADP+  (endoplasmic reticulum)
   Genes: Srd5a1 or Srd5a2

25. 3 alpha-hydroxysteroid dehydrogenase (type 3) (HSD3A1r), EC 1.1.1.50
   5alpha-androstane-3,17-dione + H+ + NADH <-> Andrstrn c + NAD+  (endoplasmic reticulum)
   Genes: Akr1c6

26. 17-beta-hydroxysteroid dehydrogenase (type 7) (HSD17B9r)
   Andrstrn c + H+ + NADPH + 1.5 O2 -> 16alpha-hydroxydehydroepiandrosterone + 2 H2O + NADP+  (endoplasmic reticulum)
   Genes: Hsd17b7

27. 3 beta-hydroxysteroid dehydrogenase type 1 (HSD3B2r)
   16alpha-hydroxydehydroepiandrosterone + H+ + NADH -> 5alpha-androstane-3,17-dione + H2O + NAD+  (endoplasmic reticulum)
   Genes: Hsd3b1

28. 3 alpha-hydroxysteroid dehydrogenase (type 3) (HSD3A2r), EC 1.1.1.50
   5alpha-androstane-3,17-dione + H+ + NADPH <-> Andrstrn c + NADP+  (endoplasmic reticulum)
   Genes: Akr1c6

29. 3 beta-hydroxysteroid dehydrogenase type 1 (HSD3B3r)
   16alpha-hydroxydehydroepiandrosterone + H+ + NADPH -> 5alpha-androstane-3,17-dione + H2O + NADP+  (endoplasmic reticulum)
   Genes: Hsd3b1

30. Steroid 21-hydroxylase (P45021A2r), EC 1.14.13
   17alpha-Hydroxyprogesterone + H+ + NADPH + O2 -> 11docrtsl c + H2O + NADP+  (endoplasmic reticulum)
   Genes: Cyp21a1

31. Steroid 21-hydroxylase (P45021A1r), EC 1.14.13
   H+ + NADPH + O2 + Prgstrn c -> 11-Deoxycorticosterone + H2O + NADP+  (endoplasmic reticulum)
   Genes: Cyp21a1

32. 3 beta-hydroxysteroid dehydrogenase/delta 5-->4-isomerase type I (HSD3B13), EC 5.3.3.1
   17alpha-Hydroxypregnenolone + NAD+ -> 17alpha-Hydroxyprogesterone + H+ + NADH  (cytosol)
   Genes: Hsd3b2

33. Cytochrome P450 11A1, mitochondrial [Precursor] (P45011A1m)
   Chsterol c + H+ + NADPH + 2 O2 -> 4-Methylpentanal + 2 H2O + NADP+ + Prgnlone c  (mitochondria)
   Genes: Cyp11a1

34. Steroid 11-beta-hydroxylase (P45011B11m)
   11-Deoxycorticosterone + H+ + NADPH + O2 -> Corticosterone + H2O + NADP+  (mitochondria)
   Genes: Cyp11b1

35. Steroid 11-beta-hydroxylase (P45011B12m), EC 1.14.15.4
   11docrtsl c + H+ + NADPH + O2 -> Crtsl c + H2O + NADP+  (mitochondria)
   Genes: Cyp11b1

36. Steroid 11-beta-hydroxylase (P45011B21m)
   11-Deoxycorticosterone + H+ + NADPH + 2 O2 -> Aldstrn c + 2 H2O + NADP+  (mitochondria)
   Genes: Cyp11b2

37. Cytochrome P450 17A1 (P45017A1r), EC 1.14.99.9
   H+ + NADPH + O2 + Prgnlone c -> 17alpha-Hydroxypregnenolone + H2O + NADP+  (endoplasmic reticulum)
   Genes: Cyp17a1

38. 3 beta-hydroxysteroid dehydrogenase/delta 5-->4-isomerase type I (HSD3B13r), EC 5.3.3.1
   17alpha-Hydroxypregnenolone + NAD+ -> 17alpha-Hydroxyprogesterone + H+ + NADH  (endoplasmic reticulum)
   Genes: Hsd3b1

39. Cytochrome P450 17A1 (P45017A2r), EC 1.14.99.9
   17alpha-Hydroxypregnenolone + H+ + NADPH + 0.5 O2 -> Acetaldehyde + Dehydroepiandrosterone + H2O + NADP+  (endoplasmic reticulum)
   Genes: Cyp17a1

40. 3 beta-hydroxysteroid dehydrogenase/delta 5-->4-isomerase type I (HSD3B12r), EC 5.3.3.1
   Dehydroepiandrosterone + NAD+ -> Androst-4-ene-3,17-dione + H+ + NADH  (endoplasmic reticulum)
   Genes: Hsd3b1

41. Steroid sulfotransferase (PRGNLONESULT), EC 2.8.2.2
   3'-Phosphoadenylyl sulfate + Prgnlone c -> H+ + Adenosine 3',5'-bisphosphate + Pregnenolone sulfate  (cytosol)
   Genes: Sult2a1 or Sult2b1

42. Testosterone sulfotransferase (TSTSTERONESULT)
   3'-Phosphoadenylyl sulfate + Tststerone c -> H+ + Adenosine 3',5'-bisphosphate + Tststerones c  (cytosol)
   Genes: Sult2a1 or Sult2a1

Genes: Sult2a1, Akr1c21, Sult2b1, Sult1e1, Sult1a1, Hsd11b1, Hsd11b2, Hsd17b1, Hsd17b8, Hsd17b2, Hsd17b3, Hsd17b7, Akr1c6, Hsd3b2, Hsd3b1, Cyp11a1, Cyp11b1, Cyp11b2, Cyp17a1, Cyp19a1, Cyp1b1, Cyp21a1, Cyp3a25, Cyp3a13, Srd5a1, Srd5a2, Ugt2b38